Pyruvate metabolism in Campylobacter coli 86119
Subsystem of AGORA2 Campylobacter coli 86119, a genome-scale metabolic model of Campylobacter coli 86119, version 2.01. It holds 16 reactions and 18 genes.

1. aldehyde dehydrogenase (aminoacetaldehyde, nad[c]) (AACGLYDH), EC 1.2.1.3
   Aminoacetaldehyde + H2O + NAD+ <=> Glycine + 2 H+ + NADH  (cytosol)
   Genes: aldA
   MetaNetX MNXR27865

2. Acetyl-CoA:carbon-dioxide ligase (ADP-forming) (ACCOACL), EC 6.4.1.2
   Acetyl-CoA + Carboxybiotin-carboxyl-carrier protein => Holocarboxylase (biotin covalent bound to Lys residue of apoC) + Malonyl-CoA  (cytosol)
   Genes: CCO16_RS02265 and CCO16_RS03025
   MetaNetX MNXR48676

3. acetate kinase (ACKr), EC 2.7.2.1
   Acetate + ATP <=> Acetyl phosphate + ADP  (cytosol)
   Genes: CCO16_RS08460 or FOC43_RS04170
   MetaNetX MNXR390

4. phosphotransacetylase (PTAr), EC 2.3.1.8
   Acetyl-CoA + phosphate <=> Acetyl phosphate + CoA  (cytosol)
   Genes: CCO16_RS08455 or WP_002789906.1
   MetaNetX MNXR4502

5. (R)-Acetoin racemase (ACTNR)
   (R)-Acetoin <=> (S)-Acetoin  (cytosol)
   Genes: CCO16_RS02975 or rpe

6. (S)-alpha-hydroxyglutarate dehydrogenase (AHGDH)
   NAD+ + (S)-2-Hydroxyglutarate <=> 2-Oxoglutarate + H+ + NADH  (cytosol)
   Genes: WP_002803701.1

7. alcohol dehydrogenase (glycerol) (ALCD19), EC 1.1.1.1
   D-Glyceraldehyde + H+ + NADH <=> Glycerol + NAD+  (cytosol)
   Genes: WP_002804011.1 or CCO16_RS07060
   MetaNetX MNXR68334

8. Lactaldehyde Dehydrogenase (LCADi), EC 1.2.1.22
   H2O + (S)-lactaldehyde + NAD+ => 2 H+ + L-lactate + NADH  (cytosol)
   Genes: CCO16_RS03565
   Rhea 14280; KEGG R01446; MetaNetX MNXR101018

9. L-Lactate dehydrogenase, irreversible (L_LACD)
   2 Ferricytochrome c + L-lactate => 2 Ferrocytochrome C + 2 H+ + Pyruvate  (cytosol)
   Genes: CCO16_RS01815

10. 2-aceto-2-hydroxybutanoate synthase (ACHBS), EC 2.2.1.6
   2-Oxobutanoate + H+ + Pyruvate => (S)-2-Aceto-2-hydroxybutanoate + CO2  (cytosol)
   Genes: WP_002803475.1
   MetaNetX MNXR76182

11. 4-hydroxy-2-oxohexanoate pyruvate-lyase (propanal-forming) (HOHPL)
   Propanal + Pyruvate <=> 4-Hydroxy-2-oxohexanoate  (cytosol)
   Genes: CCO16_RS04150

12. D-Lactate Dehydrogenase (LDH_D), EC 1.1.1.28
   D-lactate + NAD+ <=> H+ + NADH + Pyruvate  (cytosol)
   Rhea 16372; KEGG R00704; MetaNetX MNXR101037

13. Pyruvate-flavodoxin oxidoreductase (EC 1.2.7.-) (POR4), EC 1.2.7.1
   Acetyl-CoA + CO2 + Reduced ferredoxin <=> CoA + Oxidized ferredoxin + H+ + Pyruvate  (cytosol)
   Genes: CCO16_RS06710
   MetaNetX MNXR84837

14. L-Lactate dehydrogenase (ubiquinone) (L_LACD2), EC 1.1.2.3
   L-lactate + Ubiquinone-8 => Pyruvate + Ubiquinol-8  (cytosol)
   Genes: CCO16_RS01815
   MetaNetX MNXR55668

15. L-Lactate dehydrogenase (menaquinone) (L_LACD3), EC 1.1.2.3
   L-lactate + Menaquinone 8 => Menaquinol 8 + Pyruvate  (cytosol)
   Genes: CCO16_RS01815
   MetaNetX MNXR69304

16. Malic Enzyme (NADP) (ME2), EC 1.1.1.40
   L-malate + NADP+ => CO2 + NADPH + Pyruvate  (cytosol)
   Genes: CCO16_RS05850
   Rhea 18256; KEGG R00216; MetaNetX MNXR101443

Genes: aldA, CCO16_RS02265, CCO16_RS03025, WP_002803475.1, CCO16_RS08460, FOC43_RS04170, CCO16_RS02975, rpe, WP_002803701.1, WP_002804011.1, CCO16_RS07060, CCO16_RS04150, CCO16_RS03565, CCO16_RS01815, CCO16_RS05850, CCO16_RS06710, CCO16_RS08455, WP_002789906.1